De Novo Triacylglycerol Biosynthesis TG(24:1(15Z)/24:1(15Z)/18:3(9Z,12Z,15Z)) (PW174429)

Organism: Rattus norvegicus
Category: Metabolic
Propagated by homology from PW024841

Description
A triglyceride (TG, triacylglycerol, TAG, or triacylglyceride) is an ester derived from glycerol and three fatty acids. Triglycerides are the main constituents of body fat in humans and other animals, as well as vegetable fat. They are also present in the blood to enable the bidirectional transference of adipose fat and blood glucose from the liver, and are a major component of human skin oils. (Wikipedia) De novo biosynthesis of triglycerides is also known as the phosphatidic acid pathway, and it is mainly associated with the liver and adipose tissue. All membrane-localized enzymes are coloured dark green in the image. First, dihydroxyacetone phosphate (or glycerone phosphate) from glycolysis is used by the cytosolic enzyme glycerol-3-phosphate dehydrogenase [NAD(+)] to synthesize sn-glycerol 3-phosphate. Second, the mitochondrial outer membrane enzyme glycerol-3-phosphate acyltransferase esterifies an acyl-group to the sn-1 position of sn-glycerol 3-phosphate to form 1-acyl-sn-glycerol 3-phosphate (lysophosphatidic acid or LPA). The next three steps are localized to the endoplasmic reticulum membrane. The enzyme 1-acyl-sn-glycerol-3-phosphate acyltransferase converts LPA into phosphatidic acid (1,2-diacyl-sn-glycerol 3-phosphate) by esterifying an acyl-group to the sn-2 position of the glycerol backbone. Next, magnesium-dependent phosphatidate phosphatase catalyzes the conversion of phosphatidic acid into diacylglycerol. Last, the enzyme diacylglycerol O-acyltransferase synthesizes triacylglycerol from diacylglycerol and a fatty acyl-CoA.

Reactions among these elements
1. Dihydroxyacetone phosphate + NADH => Glycerol 3-phosphate + NAD; catalyst: Glycerol-3-phosphate dehydrogenase [NAD(+)], cytoplasmic
2. Nervonoyl-CoA + Glycerol 3-phosphate => Coenzyme A + LysoPA(24:1(15Z)/0:0); catalyst: Glycerol-3-phosphate acyltransferase (Gpat2)
3. LysoPA(24:1(15Z)/0:0) + Nervonoyl-CoA => Coenzyme A + PA(24:1(15Z)/24:1(15Z)); catalyst: 1-Acyl-sn-glycerol-3-phosphate acyltransferase
4. PA(24:1(15Z)/24:1(15Z)) + Water => DG(24:1(15Z)/24:1(15Z)/0:0) + Phosphate; catalyst: Phosphatidate phosphatase
5. DG(24:1(15Z)/24:1(15Z)/0:0) + α-Linolenoyl-CoA => TG(24:1(15Z)/24:1(15Z)/18:3(9Z,12Z,15Z)) + Coenzyme A; catalyst: Diacylglycerol O-acyltransferase

Proteins
Glycerol-3-phosphate dehydrogenase [NAD(+)], cytoplasmic (Gpd1, Q5I0F4)

Metabolites
Coenzyme A; DG(24:1(15Z)/24:1(15Z)/0:0); Dihydroxyacetone phosphate; Glycerol 3-phosphate; Hydrogen Ion; LysoPA(24:1(15Z)/0:0); NAD; NADH; Nervonoyl-CoA; PA(24:1(15Z)/24:1(15Z)); Phosphate; TG(24:1(15Z)/24:1(15Z)/18:3(9Z,12Z,15Z)); Water; α-Linolenoyl-CoA